# Metabolic pathways - Bacillus anthracis A16R (part 4 of 8)
KEGG pathway banr01100
Organism: Bacillus anthracis A16R (Prokaryotes > Bacteria > Bacilli > Bacillus)
Projected from a reference pathway through KEGG orthologs, so not all of it need apply to this organism.

## Pyruvate oxidation, pyruvate => acetyl-CoA (module M00307, complete in this genome)
(3) [Dihydrolipoyllysine-residue acetyltransferase] S-acetyldihydrolipoyllysine => Acetyl-CoA + Enzyme N6-(dihydrolipoyl)lysine. Acetyl-CoA + Enzyme N6-(dihydrolipoyl)lysine <=> CoA + [Dihydrolipoyllysine-residue acetyltransferase] S-acetyldihydrolipoyllysine (R02569, EC 2.3.1.12). Catalysed by pyruvate dehydrogenase E2 component (dihydrolipoyllysine-residue acetyltransferase): A16R_28500, A16R_42370.
* Alternative to steps 1-3: Pyruvate <=> Acetyl-CoA. Pyruvate + CoA + NAD+ <=> Acetyl-CoA + CO2 + NADH + H+ (R00209, EC 1.2.1.104). Catalysed by pyruvate dehydrogenase E1 component subunit alpha: A16R_42390; pyruvate dehydrogenase E1 component subunit beta: A16R_42380; dihydrolipoyl dehydrogenase: A16R_28490, A16R_42360, A16R_44360; pyruvate dehydrogenase E2 component (dihydrolipoyllysine-residue acetyltransferase): A16R_28500, A16R_42370. Alternatively: 2 Reduced ferredoxin + Acetyl-CoA + CO2 + 2 H+ <=> 2 Oxidized ferredoxin + Pyruvate + CoA (R01196, EC 1.2.7.11). Catalysed by 2-oxoglutarate/2-oxoacid ferredoxin oxidoreductase subunit alpha: A16R_39620; 2-oxoglutarate/2-oxoacid ferredoxin oxidoreductase subunit beta: A16R_39610.
(4) Enzyme N6-(dihydrolipoyl)lysine <=> Enzyme N6-(lipoyl)lysine. Reaction R07618 (A16R_28490, A16R_42360, A16R_44360), as in step 6 of module M00009.

## Phosphatidylethanolamine (PE) biosynthesis, PA => PS => PE (module M00093, complete in this genome)
(1) Phosphatidate <=> CDP-diacylglycerol. CTP + Phosphatidate <=> Diphosphate + CDP-diacylglycerol (R01799, EC 2.7.7.41). Catalysed by phosphatidate cytidylyltransferase: A16R_40120.
(2) CDP-diacylglycerol <=> Phosphatidylserine. CDP-diacylglycerol + L-Serine <=> CMP + Phosphatidylserine (R01800, EC 2.7.8.8). Catalysed by CDP-diacylglycerol---serine O-phosphatidyltransferase: A16R_10440, A16R_14980.
(3) Phosphatidylserine <=> Phosphatidylethanolamine. Phosphatidylserine <=> Phosphatidylethanolamine + CO2 (R02055, EC 4.1.1.65). Catalysed by phosphatidylserine decarboxylase: A16R_46190.

## Arginine biosynthesis, ornithine => arginine (module M00844, complete in this genome)
(1) Carbamoyl phosphate + L-Ornithine <=> L-Citrulline. Carbamoyl phosphate + L-Ornithine <=> Orthophosphate + L-Citrulline (R01398, EC 2.1.3.3). Catalysed by ornithine carbamoyltransferase: A16R_44040.
(2) L-Citrulline + L-Aspartate <=> N-(L-Arginino)succinate. ATP + L-Citrulline + L-Aspartate <=> AMP + Diphosphate + N-(L-Arginino)succinate (R01954, EC 6.3.4.5). Catalysed by argininosuccinate synthase: A16R_49360.
(3) N-(L-Arginino)succinate <=> L-Arginine + Fumarate. N-(L-Arginino)succinate <=> Fumarate + L-Arginine (R01086, EC 4.3.2.1). Catalysed by argininosuccinate lyase: A16R_36570, A16R_49350.

## Lipoic acid biosynthesis, animals and bacteria, octanoyl-ACP => dihydrolipoyl-H => dihydrolipoyl-E2 (module M00883, complete in this genome)
(1) Octanoyl-[acp] <=> [Glycine cleavage system H]-N6-octanoyl-L-lysine. Octanoyl-[acp] + Glycine cleavage system H <=> [Glycine cleavage system H]-N6-octanoyl-L-lysine + Acyl-carrier protein (R12428, EC 2.3.1.181). Catalysed by lipoyl(octanoyl) transferase: A16R_44820.
(2) [Glycine cleavage system H]-N6-octanoyl-L-lysine <=> Dihydrolipoylprotein. [Glycine cleavage system H]-N6-octanoyl-L-lysine + [Fe-S] cluster scaffold protein carrying a [4Fe-4S]2+ cluster + 2 S-Adenosyl-L-methionine + 2 Reduced [2Fe-2S] ferredoxin + 8 H+ <=> Dihydrolipoylprotein + [Fe-S] cluster scaffold protein + 2 Hydrogen sulfide + 4 Fe2+ + 2 L-Methionine + 2 5'-Deoxyadenosine + 2 Oxidized [2Fe-2S] ferredoxin (R12424, EC 2.8.1.8). Catalysed by lipoyl synthase: A16R_52880.
(3) Dihydrolipoylprotein <=> Enzyme N6-(dihydrolipoyl)lysine. Dihydrolipoylprotein + Lipoyl-carrier protein E2 <=> Glycine cleavage system H + Enzyme N6-(dihydrolipoyl)lysine (R12432, EC 2.3.1.204). Catalysed by lipoyl-[GcvH]:protein N-lipoyltransferase: A16R_57150.

## Cysteine biosynthesis, serine => cysteine (module M00021, complete in this genome)
(1) L-Serine <=> O-Acetyl-L-serine. L-Serine + Acetyl-CoA <=> O-Acetyl-L-serine + CoA (R00586, EC 2.3.1.30). Catalysed by serine O-acetyltransferase: A16R_00980.
(2) O-Acetyl-L-serine + Hydrogen sulfide <=> L-Cysteine. O-Acetyl-L-serine + Hydrogen sulfide <=> L-Cysteine + Acetate (R00897, EC 2.5.1.47). Catalysed by cysteine synthase: A16R_00750, A16R_18910.

## GABA biosynthesis, eukaryotes, putrescine => GABA (module M00135, complete in this genome)
(1) Putrescine <=> N-Acetylputrescine. Reaction R01156. No gene is listed for this step.
(2) N-Acetylputrescine <=> N4-Acetylaminobutanal. N-Acetylputrescine + H2O + Oxygen <=> N4-Acetylaminobutanal + Ammonia + Hydrogen peroxide (R04025, EC 1.4.3.4). Catalysed by monoamine oxidase: A16R_19840, A16R_20850.
(3) N4-Acetylaminobutanal <=> 4-Acetamidobutanoate. N4-Acetylaminobutanal + NAD+ + H2O <=> 4-Acetamidobutanoate + NADH + H+ (R05050, EC 1.2.1.3). Catalysed by aldehyde dehydrogenase (NAD+): A16R_13610, A16R_29070, A16R_36620.
(4) 4-Acetamidobutanoate <=> 4-Aminobutanoate. Reaction R01987. No gene is listed for this step.

## Phosphate acetyltransferase-acetate kinase pathway, acetyl-CoA => acetate (module M00579, complete in this genome)
(1) Acetyl-CoA <=> Acetyl phosphate. Acetyl-CoA + Orthophosphate <=> CoA + Acetyl phosphate (R00230, EC 2.3.1.8). Catalysed by phosphate acetyltransferase: A16R_57160.
(2) Acetyl phosphate <=> Acetate. ATP + Acetate <=> ADP + Acetyl phosphate (R00315, EC 2.7.2.1). Catalysed by acetate kinase: A16R_49440.

## UDP-ManNAcA biosynthesis, UDP-GlcNAc => UDP-ManNAcA (module M01014, complete in this genome)
(1) UDP-N-acetyl-alpha-D-glucosamine <=> UDP-N-acetyl-D-mannosamine (R00420, EC 5.1.3.14). Catalysed by UDP-N-acetylglucosamine 2-epimerase (non-hydrolysing): A16R_55090, A16R_55840.
(2) UDP-N-acetyl-D-mannosamine <=> UDP-N-acetyl-D-mannosaminouronate. UDP-N-acetyl-D-mannosamine + 2 NAD+ + H2O <=> UDP-N-acetyl-D-mannosaminouronate + 2 NADH + 2 H+ (R03317, EC 1.1.1.336). Catalysed by UDP-N-acetyl-D-mannosaminuronic acid dehydrogenase: A16R_55870.

## beta-Oxidation (module M00087, partly present)
(1) Palmitoyl-CoA <=> trans-Hexadec-2-enoyl-CoA. Reaction R01279. No gene is listed for this step.
(2) trans-Hexadec-2-enoyl-CoA <=> (S)-3-Hydroxyhexadecanoyl-CoA. (S)-3-Hydroxyhexadecanoyl-CoA <=> trans-Hexadec-2-enoyl-CoA + H2O (R04738, EC 4.2.1.17). Catalysed by enoyl-CoA hydratase: A16R_48190.
(3) (S)-3-Hydroxyhexadecanoyl-CoA <=> 3-Oxopalmitoyl-CoA. (S)-3-Hydroxyhexadecanoyl-CoA + NAD+ <=> 3-Oxopalmitoyl-CoA + NADH + H+ (R04737, EC 1.1.1.35). Catalysed by 3-hydroxyacyl-CoA dehydrogenase: A16R_53280.
(4) 3-Oxopalmitoyl-CoA <=> Tetradecanoyl-CoA + Acetyl-CoA. Tetradecanoyl-CoA + Acetyl-CoA <=> CoA + 3-Oxopalmitoyl-CoA (R03991, EC 2.3.1.16). Catalysed by acetyl-CoA acyltransferase: A16R_53270.
(5) Tetradecanoyl-CoA <=> trans-Tetradec-2-enoyl-CoA. Reaction R03990. No gene is listed for this step.
(6) trans-Tetradec-2-enoyl-CoA <=> (S)-3-Hydroxytetradecanoyl-CoA. (S)-3-Hydroxytetradecanoyl-CoA <=> trans-Tetradec-2-enoyl-CoA + H2O (R04740, EC 4.2.1.17). Catalysed by enoyl-CoA hydratase: A16R_48190.
(7) (S)-3-Hydroxytetradecanoyl-CoA <=> 3-Oxotetradecanoyl-CoA. (S)-3-Hydroxytetradecanoyl-CoA + NAD+ <=> 3-Oxotetradecanoyl-CoA + NADH (R04739, EC 1.1.1.35). Catalysed by 3-hydroxyacyl-CoA dehydrogenase: A16R_53280.
(8) 3-Oxotetradecanoyl-CoA <=> Lauroyl-CoA + Acetyl-CoA. Lauroyl-CoA + Acetyl-CoA <=> CoA + 3-Oxotetradecanoyl-CoA (R03858, EC 2.3.1.16). Catalysed by acetyl-CoA acyltransferase: A16R_53270.
(9) Lauroyl-CoA <=> 2-trans-Dodecenoyl-CoA. Reaction R03857. No gene is listed for this step.
(10) 2-trans-Dodecenoyl-CoA <=> (S)-3-Hydroxydodecanoyl-CoA. (S)-3-Hydroxydodecanoyl-CoA <=> 2-trans-Dodecenoyl-CoA + H2O (R04170, EC 4.2.1.17). Catalysed by enoyl-CoA hydratase: A16R_48190.
(11) (S)-3-Hydroxydodecanoyl-CoA <=> 3-Oxododecanoyl-CoA. (S)-3-Hydroxydodecanoyl-CoA + NAD+ <=> 3-Oxododecanoyl-CoA + NADH + H+ (R04741, EC 1.1.1.35). Catalysed by 3-hydroxyacyl-CoA dehydrogenase: A16R_53280.
(12) 3-Oxododecanoyl-CoA <=> Decanoyl-CoA + Acetyl-CoA. Decanoyl-CoA + Acetyl-CoA <=> CoA + 3-Oxododecanoyl-CoA (R04742, EC 2.3.1.16). Catalysed by acetyl-CoA acyltransferase: A16R_53270.
(13) Decanoyl-CoA <=> trans-Dec-2-enoyl-CoA. Reaction R04754. No gene is listed for this step.
(14) trans-Dec-2-enoyl-CoA <=> (S)-Hydroxydecanoyl-CoA. (S)-Hydroxydecanoyl-CoA <=> trans-Dec-2-enoyl-CoA + H2O (R04744, EC 4.2.1.17). Catalysed by enoyl-CoA hydratase: A16R_48190.
(15) (S)-Hydroxydecanoyl-CoA <=> 3-Oxodecanoyl-CoA. (S)-Hydroxydecanoyl-CoA + NAD+ <=> 3-Oxodecanoyl-CoA + NADH + H+ (R04743, EC 1.1.1.35). Catalysed by 3-hydroxyacyl-CoA dehydrogenase: A16R_53280.
(16) 3-Oxodecanoyl-CoA <=> Octanoyl-CoA + Acetyl-CoA. Octanoyl-CoA + Acetyl-CoA <=> CoA + 3-Oxodecanoyl-CoA (R03778, EC 2.3.1.16). Catalysed by acetyl-CoA acyltransferase: A16R_53270.
(17) Octanoyl-CoA <=> trans-Oct-2-enoyl-CoA. Reaction R03777. No gene is listed for this step.
(18) trans-Oct-2-enoyl-CoA <=> (S)-3-Hydroxyoctanoyl-CoA. (S)-3-Hydroxyoctanoyl-CoA <=> trans-Oct-2-enoyl-CoA + H2O (R04746, EC 4.2.1.17). Catalysed by enoyl-CoA hydratase: A16R_48190.
(19) (S)-3-Hydroxyoctanoyl-CoA <=> 3-Oxooctanoyl-CoA. (S)-3-Hydroxyoctanoyl-CoA + NAD+ <=> 3-Oxooctanoyl-CoA + NADH + H+ (R04745, EC 1.1.1.35). Catalysed by 3-hydroxyacyl-CoA dehydrogenase: A16R_53280.
(20) 3-Oxooctanoyl-CoA <=> Hexanoyl-CoA + Acetyl-CoA. Hexanoyl-CoA + Acetyl-CoA <=> CoA + 3-Oxooctanoyl-CoA (R04747, EC 2.3.1.16). Catalysed by acetyl-CoA acyltransferase: A16R_53270.
(21) Hexanoyl-CoA <=> trans-Hex-2-enoyl-CoA. Hexanoyl-CoA + FAD <=> trans-Hex-2-enoyl-CoA + FADH2 (R04751, EC 1.3.8.1). Catalysed by butyryl-CoA dehydrogenase: A16R_56630.
(22) trans-Hex-2-enoyl-CoA <=> (S)-Hydroxyhexanoyl-CoA. Reaction R04749. No gene is listed for this step.
(23) (S)-Hydroxyhexanoyl-CoA <=> 3-Oxohexanoyl-CoA. (S)-Hydroxyhexanoyl-CoA + NAD+ <=> 3-Oxohexanoyl-CoA + NADH + H+ (R04748, EC 1.1.1.35). Catalysed by 3-hydroxyacyl-CoA dehydrogenase: A16R_53280.
(24) 3-Oxohexanoyl-CoA <=> Butanoyl-CoA + Acetyl-CoA. Acetyl-CoA + Butanoyl-CoA <=> CoA + 3-Oxohexanoyl-CoA (R01177, EC 2.3.1.16, 2.3.1.9). Catalysed by acetyl-CoA C-acetyltransferase: A16R_37350, A16R_42960, A16R_56660; acetyl-CoA acyltransferase: A16R_53270.
(25) Butanoyl-CoA <=> Crotonoyl-CoA. Butanoyl-CoA + FAD <=> FADH2 + Crotonoyl-CoA (R01175, EC 1.3.8.1). Catalysed by butyryl-CoA dehydrogenase: A16R_56630.
(26) Crotonoyl-CoA <=> (S)-3-Hydroxybutanoyl-CoA. (S)-3-Hydroxybutanoyl-CoA <=> Crotonoyl-CoA + H2O (R03026, EC 4.2.1.150, 4.2.1.17). Catalysed by short-chain-enoyl-CoA hydratase: A16R_26140, A16R_36350; enoyl-CoA hydratase: A16R_48190.
(27) (S)-3-Hydroxybutanoyl-CoA <=> Acetoacetyl-CoA. (S)-3-Hydroxybutanoyl-CoA + NAD+ <=> Acetoacetyl-CoA + NADH + H+ (R01975, EC 1.1.1.35). Catalysed by 3-hydroxyacyl-CoA dehydrogenase: A16R_53280.
(28) Acetoacetyl-CoA <=> Acetyl-CoA. 2 Acetyl-CoA <=> CoA + Acetoacetyl-CoA (R00238, EC 2.3.1.16, 2.3.1.9). Catalysed by acetyl-CoA C-acetyltransferase: A16R_37350, A16R_42960, A16R_56660; acetyl-CoA acyltransferase: A16R_53270.

## Heme biosynthesis, plants and bacteria, glutamate => heme (module M00121, partly present)
(1) L-Glutamate <=> L-Glutamyl-tRNA(Glu). tRNA(Glu) + L-Glutamate + ATP <=> L-Glutamyl-tRNA(Glu) + Diphosphate + AMP (R05578, EC 6.1.1.24). Catalysed by nondiscriminating glutamyl-tRNA synthetase: A16R_00970.
(2) L-Glutamyl-tRNA(Glu) <=> (S)-4-Amino-5-oxopentanoate. Reaction R04109 (A16R_47560), as in step 1 of module M00926.
(3) (S)-4-Amino-5-oxopentanoate <=> 5-Aminolevulinate. Reaction R02272 (A16R_05790, A16R_47510), as in step 2 of module M00926.
(4) 5-Aminolevulinate <=> Porphobilinogen. Reaction R00036 (A16R_47520), as in step 3 of module M00926.
(5) Porphobilinogen <=> Hydroxymethylbilane. Reaction R00084 (A16R_47540), as in step 4 of module M00926.
(6) Hydroxymethylbilane <=> Uroporphyrinogen III. Reaction R03165 (A16R_47530, A16R_22060), as in step 5 of module M00926.
(7) Uroporphyrinogen III <=> Coproporphyrinogen III. Reaction R03197 (A16R_11470), as in step 6 of module M00926.
(8) Coproporphyrinogen III <=> Protoporphyrinogen IX. Coproporphyrinogen III + 2 S-Adenosyl-L-methionine <=> Protoporphyrinogen IX + 2 CO2 + 2 L-Methionine + 2 5'-Deoxyadenosine (R06895, EC 1.3.98.3). Catalysed by oxygen-independent coproporphyrinogen III oxidase: A16R_45960, A16R_58585.
(9) Protoporphyrinogen IX <=> Protoporphyrin. Protoporphyrinogen IX + 3 Oxygen <=> Protoporphyrin + 3 Hydrogen peroxide (R03222, EC 1.3.3.4). Catalysed by protoporphyrinogen/coproporphyrinogen III oxidase: A16R_11490, A16R_24780.
(10) Protoporphyrin <=> Heme. Protoporphyrin + Fe2+ <=> Heme + 2 H+ (R00310, EC 4.98.1.1). Catalysed by protoporphyrin/coproporphyrin ferrochelatase: A16R_11480, A16R_12300.

## Lysine biosynthesis, succinyl-DAP pathway, aspartate => lysine (module M00016, partly present)
(1) L-Aspartate <=> 4-Phospho-L-aspartate. Reaction R00480 (A16R_18690, A16R_39890), as in step 1 of module M00525.
(2) 4-Phospho-L-aspartate <=> L-Aspartate 4-semialdehyde. Reaction R02291 (A16R_24950, A16R_39900), as in step 2 of module M00525.
(3) L-Aspartate 4-semialdehyde <=> (2S,4S)-4-Hydroxy-2,3,4,5-tetrahydrodipicolinate. Reaction R10147 (A16R_29080, A16R_39880), as in step 3 of module M00525.
(4) (2S,4S)-4-Hydroxy-2,3,4,5-tetrahydrodipicolinate <=> 2,3,4,5-Tetrahydrodipicolinate. Reaction R04198 (A16R_16150), as in step 4 of module M00525. Alternatively: Reaction R04199 (A16R_16150), as in step 4 of module M00525.
(5) 2,3,4,5-Tetrahydrodipicolinate <=> N-Succinyl-2-L-amino-6-oxoheptanedioate. Reaction R04365. No gene is listed for this step.
(6) N-Succinyl-2-L-amino-6-oxoheptanedioate <=> N-Succinyl-LL-2,6-diaminoheptanedioate. N-Succinyl-LL-2,6-diaminoheptanedioate + 2-Oxoglutarate <=> N-Succinyl-2-L-amino-6-oxoheptanedioate + L-Glutamate (R04475, EC 2.6.1.17). Catalysed by acetylornithine/N-succinyldiaminopimelate aminotransferase: A16R_30990, A16R_44050.
(7) N-Succinyl-LL-2,6-diaminoheptanedioate <=> LL-2,6-Diaminoheptanedioate. N-Succinyl-LL-2,6-diaminoheptanedioate + H2O <=> Succinate + LL-2,6-Diaminoheptanedioate (R02734, EC 3.5.1.18). Catalysed by succinyl-diaminopimelate desuccinylase: A16R_50110.
(8) LL-2,6-Diaminoheptanedioate <=> meso-2,6-Diaminoheptanedioate. Reaction R02735 (A16R_52530), as in step 8 of module M00525.
(9) meso-2,6-Diaminoheptanedioate <=> L-Lysine. Reaction R00451 (A16R_15010), as in step 9 of module M00525.

## Deoxyribonucleotide biosynthesis, ADP/GDP/CDP/UDP => dATP/dGTP/dCTP/dUTP (module M00053, partly present)
(1) ADP <=> dADP. dADP + Thioredoxin disulfide + H2O <=> Thioredoxin + ADP (R02017, EC 1.17.4.1). Catalysed by ribonucleoside-diphosphate reductase beta chain: A16R_14360.
(2) dADP <=> dATP. ATP + dADP <=> ADP + dATP (R01137, EC 2.7.4.6). Catalysed by nucleoside-diphosphate kinase: A16R_15970.
(3) New starting compound: GDP <=> dGDP. dGDP + Thioredoxin disulfide + H2O <=> GDP + Thioredoxin (R02019, EC 1.17.4.1). Catalysed by ribonucleoside-diphosphate reductase beta chain: A16R_14360.
(4) dGDP <=> dGTP. ATP + dGDP <=> ADP + dGTP (R01857, EC 2.7.4.6). Catalysed by nucleoside-diphosphate kinase: A16R_15970.
(5) New starting compound: CDP <=> dCDP. dCDP + Thioredoxin disulfide + H2O <=> Thioredoxin + CDP (R02024, EC 1.17.4.1). Catalysed by ribonucleoside-diphosphate reductase beta chain: A16R_14360.
(6) dCDP <=> dCTP. ATP + dCDP <=> ADP + dCTP (R02326, EC 2.7.4.6). Catalysed by nucleoside-diphosphate kinase: A16R_15970.
(7) New starting compound: UDP <=> dUDP. dUDP + Thioredoxin disulfide + H2O <=> Thioredoxin + UDP (R02018, EC 1.17.4.1). Catalysed by ribonucleoside-diphosphate reductase beta chain: A16R_14360.
(8) dUDP <=> dUTP. ATP + dUDP <=> ADP + dUTP (R02331, EC 2.7.4.6). Catalysed by nucleoside-diphosphate kinase: A16R_15970.

## Thiamine biosynthesis, prokaryotes, AIR (+ DXP/glycine) => TMP/TPP (module M00895, partly present)
(1) Sulfur-carrier protein <=> Adenylyl-[sulfur-carrier protein]. Sulfur-carrier protein + ATP <=> Adenylyl-[sulfur-carrier protein] + Diphosphate (R07459, EC 2.7.7.73). Catalysed by sulfur carrier protein ThiS adenylyltransferase: A16R_08260.
(2) Adenylyl-[sulfur-carrier protein] <=> Thiocarboxy-[sulfur-carrier protein]. [Enzyme]-S-sulfanylcysteine + Adenylyl-[sulfur-carrier protein] + Reduced acceptor <=> AMP + Thiocarboxy-[sulfur-carrier protein] + [Enzyme]-cysteine + Acceptor (R07461, EC 2.8.1.4). Catalysed by tRNA uracil 4-sulfurtransferase: A16R_49540.
(3) New starting compound: Glycine <=> Iminoglycine. Glycine + Oxygen <=> Iminoglycine + Hydrogen peroxide (R07463, EC 1.4.3.19). Catalysed by glycine oxidase: A16R_08230.
(4) 1-Deoxy-D-xylulose 5-phosphate + Iminoglycine + Thiocarboxy-[sulfur-carrier protein] <=> 2-[(2R,5Z)-2-Carboxy-4-methylthiazol-5(2H)-ylidene]ethyl phosphate. 1-Deoxy-D-xylulose 5-phosphate + Iminoglycine + Thiocarboxy-[sulfur-carrier protein] <=> 2-[(2R,5Z)-2-Carboxy-4-methylthiazol-5(2H)-ylidene]ethyl phosphate + Sulfur-carrier protein + 2 H2O (R10247, EC 2.8.1.10). Catalysed by thiazole synthase: A16R_08250.
(5) 2-[(2R,5Z)-2-Carboxy-4-methylthiazol-5(2H)-ylidene]ethyl phosphate <=> 2-(2-Carboxy-4-methylthiazol-5-yl)ethyl phosphate (R09977, EC 5.3.99.10). Catalysed by thiazole tautomerase (transcriptional regulator TenI): A16R_08220.
(6) New starting compound: Aminoimidazole ribotide <=> 4-Amino-2-methyl-5-(phosphooxymethyl)pyrimidine. Aminoimidazole ribotide + S-Adenosyl-L-methionine <=> 4-Amino-2-methyl-5-(phosphooxymethyl)pyrimidine + 5'-Deoxyadenosine + L-Methionine + Formate + CO (R03472, EC 4.1.99.17). Catalysed by phosphomethylpyrimidine synthase: A16R_55390.
(7) 4-Amino-2-methyl-5-(phosphooxymethyl)pyrimidine <=> 4-Amino-5-hydroxymethyl-2-methylpyrimidine diphosphate. Reaction R04509 (A16R_08270), as in step 3 of module M00899.
(8) 4-Amino-5-hydroxymethyl-2-methylpyrimidine diphosphate + 2-(2-Carboxy-4-methylthiazol-5-yl)ethyl phosphate <=> Thiamin monophosphate. 4-Amino-5-hydroxymethyl-2-methylpyrimidine diphosphate + 2-(2-Carboxy-4-methylthiazol-5-yl)ethyl phosphate <=> Thiamin monophosphate + Diphosphate + CO2 (R10712, EC 2.5.1.3). Catalysed by thiamine-phosphate pyrophosphorylase: A16R_04230.
(9) Thiamin monophosphate <=> Thiamin diphosphate. Reaction R00617. No gene is listed for this step.

## Pyrimidine deoxyribonucleotide biosynthesis, UDP => dTTP (module M00938, partly present)
(1) UDP <=> dUDP. Reaction R02018 (A16R_14360), as in step 7 of module M00053.
(2) dUDP <=> dUTP. Reaction R02331 (A16R_15970), as in step 8 of module M00053.
(3) dUTP <=> dUMP. dUTP + H2O <=> dUMP + Diphosphate (R02100, EC 3.6.1.23). Catalysed by dUTP diphosphatase: A16R_41700.
(4) dUMP <=> dTMP. dUMP + 5,10-Methylenetetrahydrofolate <=> Dihydrofolate + dTMP (R02101, EC 2.1.1.45). Catalysed by thymidylate synthase: A16R_23000. Alternatively: 5,10-Methylenetetrahydrofolate + dUMP + NADPH + H+ <=> Tetrahydrofolate + dTMP + NADP+ (R06613, EC 2.1.1.148). Catalysed by thymidylate synthase (FAD): A16R_38590.
(5) dTMP <=> dTDP. ATP + dTMP <=> ADP + dTDP (R02094, EC 2.7.4.9). Catalysed by dTMP kinase: A16R_00350.
(6) dTDP <=> dTTP. ATP + dTDP <=> ADP + dTTP (R02093, EC 2.7.4.6). Catalysed by nucleoside-diphosphate kinase: A16R_15970.

## De novo pyrimidine biosynthesis, glutamine (+ PRPP) => UMP (module M00051, partly present)
(1) L-Glutamine <=> Carbamoyl phosphate. 2 ATP + L-Glutamine + HCO3- + H2O <=> 2 ADP + Orthophosphate + L-Glutamate + Carbamoyl phosphate (R00575, EC 6.3.5.5). Catalysed by carbamoyl-phosphate synthase large subunit: A16R_40820; carbamoyl-phosphate synthase small subunit: A16R_40830.
(2) Carbamoyl phosphate <=> N-Carbamoyl-L-aspartate. Carbamoyl phosphate + L-Aspartate <=> Orthophosphate + N-Carbamoyl-L-aspartate (R01397, EC 2.1.3.2). Catalysed by aspartate carbamoyltransferase catalytic subunit: A16R_40850.
(3) N-Carbamoyl-L-aspartate <=> (S)-Dihydroorotate. (S)-Dihydroorotate + H2O <=> N-Carbamoyl-L-aspartate (R01993, EC 3.5.2.3). Catalysed by dihydroorotase: A16R_40840, A16R_51600.
(4) (S)-Dihydroorotate <=> Orotate. (S)-Dihydroorotate + NAD+ <=> Orotate + H+ + NADH (R01869, EC 1.3.1.14). Catalysed by dihydroorotate dehydrogenase electron transfer subunit: A16R_40810; dihydroorotate dehydrogenase (NAD+) catalytic subunit: A16R_40800.
(5) Orotate + 5-Phospho-alpha-D-ribose 1-diphosphate <=> Orotidine 5'-phosphate. Orotidine 5'-phosphate + Diphosphate <=> Orotate + 5-Phospho-alpha-D-ribose 1-diphosphate (R01870, EC 2.4.2.10). Catalysed by orotate phosphoribosyltransferase: A16R_40780.
(6) Orotidine 5'-phosphate <=> UMP. Orotidine 5'-phosphate <=> UMP + CO2 (R00965, EC 4.1.1.23). Catalysed by orotidine-5'-phosphate decarboxylase: A16R_40790.

## Leucine degradation, leucine => acetoacetate + acetyl-CoA (module M00036, partly present)
(1) L-Leucine <=> 4-Methyl-2-oxopentanoate. L-Leucine + 2-Oxoglutarate <=> 4-Methyl-2-oxopentanoate + L-Glutamate (R01090, EC 2.6.1.42). Catalysed by branched-chain amino acid aminotransferase: A16R_14780, A16R_19070.
(2) 4-Methyl-2-oxopentanoate + Enzyme N6-(lipoyl)lysine => [Dihydrolipoyllysine-residue (2-methylpropanoyl)transferase] S-(3-methylbutanoyl)dihydrolipoyllysine. 4-Methyl-2-oxopentanoate + Thiamin diphosphate <=> 3-Methyl-1-hydroxybutyl-ThPP + CO2 (R07601, EC 1.2.4.4). Catalysed by 2-oxoisovalerate dehydrogenase E1 component subunit alpha: A16R_44350; 2-oxoisovalerate dehydrogenase E1 component subunit beta: A16R_44340. Then: 3-Methyl-1-hydroxybutyl-ThPP + Enzyme N6-(lipoyl)lysine <=> [Dihydrolipoyllysine-residue (2-methylpropanoyl)transferase] S-(3-methylbutanoyl)dihydrolipoyllysine + Thiamin diphosphate (R07602, EC 1.2.4.4). Catalysed by 2-oxoisovalerate dehydrogenase E1 component subunit alpha: A16R_44350; 2-oxoisovalerate dehydrogenase E1 component subunit beta: A16R_44340.
(3) [Dihydrolipoyllysine-residue (2-methylpropanoyl)transferase] S-(3-methylbutanoyl)dihydrolipoyllysine <=> 3-Methylbutanoyl-CoA + Enzyme N6-(dihydrolipoyl)lysine. 3-Methylbutanoyl-CoA + Enzyme N6-(dihydrolipoyl)lysine <=> CoA + [Dihydrolipoyllysine-residue (2-methylpropanoyl)transferase] S-(3-methylbutanoyl)dihydrolipoyllysine (R04097, EC 2.3.1.168). Catalysed by 2-oxoisovalerate dehydrogenase E2 component (dihydrolipoyl transacylase): A16R_44330.
(4) Enzyme N6-(dihydrolipoyl)lysine <=> Enzyme N6-(lipoyl)lysine. Reaction R07618 (A16R_28490, A16R_42360, A16R_44360), as in step 6 of module M00009.
(5) From the product of step 3: 3-Methylbutanoyl-CoA <=> 3-Methylcrotonyl-CoA. Reaction R04095. No gene is listed for this step.
(6) 3-Methylcrotonyl-CoA <=> 3-Methylglutaconyl-CoA. Reaction R04138. No gene is listed for this step.
(7) 3-Methylglutaconyl-CoA <=> (S)-3-Hydroxy-3-methylglutaryl-CoA. Reaction R02085. No gene is listed for this step.
(8) (S)-3-Hydroxy-3-methylglutaryl-CoA <=> Acetoacetate. (S)-3-Hydroxy-3-methylglutaryl-CoA <=> Acetyl-CoA + Acetoacetate (R01360, EC 4.1.3.4). Catalysed by hydroxymethylglutaryl-CoA lyase: A16R_26130.

## NAD biosynthesis, tryptophan => quinolinate => NAD (module M00912, partly present)
(1) L-Tryptophan <=> L-Formylkynurenine. L-Tryptophan + Oxygen <=> L-Formylkynurenine (R00678, EC 1.13.11.11). Catalysed by tryptophan 2,3-dioxygenase: A16R_28270.
(2) L-Formylkynurenine <=> L-Kynurenine. L-Formylkynurenine + H2O <=> Formate + L-Kynurenine (R01959, EC 3.5.1.9). Catalysed by arylformamidase: A16R_59510.
(3) L-Kynurenine <=> 3-Hydroxy-L-kynurenine. Reaction R01960. No gene is listed for this step.
(4) 3-Hydroxy-L-kynurenine <=> 3-Hydroxyanthranilate. 3-Hydroxy-L-kynurenine + H2O <=> 3-Hydroxyanthranilate + L-Alanine (R02668, EC 3.7.1.3). Catalysed by kynureninase: A16R_28300.
(5) 3-Hydroxyanthranilate <=> 2-Amino-3-carboxymuconate semialdehyde. Reaction R02665. No gene is listed for this step.
(6) 2-Amino-3-carboxymuconate semialdehyde <=> Quinolinate. Quinolinate + H2O <=> 2-Amino-3-carboxymuconate semialdehyde (R04293). Non-enzymatic.
(7) Quinolinate <=> Nicotinate D-ribonucleotide. Reaction R03348 (A16R_47180), as in step 3 of module M00115.
(8) Nicotinate D-ribonucleotide <=> Deamino-NAD+. Reaction R03005 (A16R_46130), as in step 4 of module M00115.
(9) Deamino-NAD+ <=> NAD+. Reaction R00189 (A16R_59045), as in step 5 of module M00115.

## Assimilatory sulfate reduction, sulfate => H2S (module M00176, partly present)
(1) Sulfate <=> Adenylyl sulfate. ATP + Sulfate <=> Diphosphate + Adenylyl sulfate (R00529, EC 2.7.7.4). Catalysed by sulfate adenylyltransferase: A16R_15040.
(2) Adenylyl sulfate <=> 3'-Phosphoadenylyl sulfate. ATP + Adenylyl sulfate <=> ADP + 3'-Phosphoadenylyl sulfate (R00509, EC 2.7.1.25). Catalysed by adenylylsulfate kinase: A16R_15050.
(3) 3'-Phosphoadenylyl sulfate <=> Sulfite. Thioredoxin + 3'-Phosphoadenylyl sulfate <=> Thioredoxin disulfide + Sulfite + Adenosine 3',5'-bisphosphate (R02021, EC 1.8.4.8). Catalysed by phosphoadenosine phosphosulfate reductase: A16R_15030.
(4) Sulfite <=> Hydrogen sulfide. Hydrogen sulfide + 3 NADP+ + 3 H2O <=> Sulfite + 3 NADPH + 3 H+ (R00858, EC 1.8.1.2). Catalysed by sulfite reductase (NADPH) flavoprotein alpha-component: A16R_50670.

## Assimilatory nitrate reduction, nitrate => ammonia (module M00531, partly present)
(1) Nitrate <=> Nitrite. Nitrite + Acceptor + H2O <=> Nitrate + Reduced acceptor (R00798, EC 1.7.99.-). Catalysed by nitrate reductase / nitrite oxidoreductase, alpha subunit: A16R_21880; nitrate reductase / nitrite oxidoreductase, beta subunit: A16R_21890; nitrate reductase gamma subunit: A16R_21910.
(2) Nitrite <=> Ammonia. Ammonia + 2 H2O + 6 Oxidized ferredoxin <=> Nitrite + 6 Reduced ferredoxin + 6 H+ (R00790, EC 1.7.7.1). Catalysed by ferredoxin-nitrite reductase: A16R_15060. Alternatively: Ammonia + 3 NAD+ + 2 H2O <=> Nitrite + 3 NADH + 3 H+ (R00787, EC 1.7.1.4). Catalysed by nitrite reductase [NAD(P)H] small subunit: A16R_22070; nitrite reductase [NAD(P)H] large subunit: A16R_22080. Alternatively: Ammonia + 3 NADP+ + 2 H2O <=> Nitrite + 3 NADPH + 3 H+ (R00789, EC 1.7.1.4). Catalysed by nitrite reductase [NAD(P)H] small subunit: A16R_22070; nitrite reductase [NAD(P)H] large subunit: A16R_22080.

## Adenine ribonucleotide degradation, AMP => Urate (module M00958, partly present)
(1) AMP <=> IMP. Reaction R00181. No gene is listed for this step.
(2) IMP <=> Inosine. IMP + H2O <=> Inosine + Orthophosphate (R01126, EC 3.1.3.5). Catalysed by 5'-nucleotidase: A16R_43750, A16R_52920; 5'-nucleotidase / UDP-sugar diphosphatase: A16R_32330.
(3) From the substrate of step 1: AMP <=> Adenosine. AMP + H2O <=> Adenosine + Orthophosphate (R00183, EC 3.1.3.5). Catalysed by 5'-nucleotidase: A16R_43750, A16R_52920; 5'-nucleotidase / UDP-sugar diphosphatase: A16R_32330.
(4) Adenosine <=> Inosine. Adenosine + H2O <=> Inosine + Ammonia (R01560, EC 3.5.4.4). Catalysed by purine-nucleoside/S-methyl-5'-thioadenosine phosphorylase / adenosine deaminase: A16R_40980.
(5) Inosine <=> Hypoxanthine. Inosine + Orthophosphate <=> Hypoxanthine + alpha-D-Ribose 1-phosphate (R01863, EC 2.4.2.1). Catalysed by purine-nucleoside phosphorylase: A16R_43610; purine-nucleoside phosphorylase: A16R_15440; purine-nucleoside/S-methyl-5'-thioadenosine phosphorylase / adenosine deaminase: A16R_40980.
(6) Hypoxanthine <=> Xanthine. Reaction R01768 or R01769. No gene is listed for this step.
(7) Xanthine <=> Urate. Reaction R02103 or R02107. No gene is listed for this step.

## GABA (gamma-Aminobutyrate) shunt (module M00027, partly present)
(1) L-Glutamate <=> 4-Aminobutanoate. Reaction R00261. No gene is listed for this step.
(2) 4-Aminobutanoate <=> Succinate semialdehyde. 4-Aminobutanoate + 2-Oxoglutarate <=> Succinate semialdehyde + L-Glutamate (R01648, EC 2.6.1.19). Catalysed by 4-aminobutyrate aminotransferase / (S)-3-amino-2-methylpropionate transaminase / 5-aminovalerate transaminase: A16R_03670.
(3) Succinate semialdehyde <=> Succinate. Succinate semialdehyde + NAD+ + H2O <=> Succinate + NADH + H+ (R00713, EC 1.2.1.16). Catalysed by succinate-semialdehyde dehydrogenase / glutarate-semialdehyde dehydrogenase: gabD (A16R_03690). Alternatively: Succinate semialdehyde + NADP+ + H2O <=> Succinate + NADPH + H+ (R00714, EC 1.2.1.16, 1.2.1.79). Catalysed by succinate-semialdehyde dehydrogenase / glutarate-semialdehyde dehydrogenase: gabD.

## Isoleucine biosynthesis, pyruvate => 2-oxobutanoate (module M00535, partly present)
(1) Pyruvate <=> (R)-2-Methylmalate. Reaction R07399. No gene is listed for this step.
(2) (R)-2-Methylmalate <=> 2-Methylmaleate. (R)-2-Methylmalate <=> 2-Methylmaleate + H2O (R03896, EC 4.2.1.35). Catalysed by 3-isopropylmalate/(R)-2-methylmalate dehydratase large subunit: A16R_14840; 3-isopropylmalate/(R)-2-methylmalate dehydratase small subunit: A16R_14850.
(3) 2-Methylmaleate <=> D-erythro-3-Methylmalate. 2-Methylmaleate + H2O <=> D-erythro-3-Methylmalate (R03898, EC 4.2.1.35). Catalysed by 3-isopropylmalate/(R)-2-methylmalate dehydratase large subunit: A16R_14840; 3-isopropylmalate/(R)-2-methylmalate dehydratase small subunit: A16R_14850.
(4) D-erythro-3-Methylmalate <=> 2-Oxobutanoate. 2-Oxobutanoate + CO2 + NADH + H+ <=> D-erythro-3-Methylmalate + NAD+ (R00994, EC 1.1.1.85). Catalysed by 3-isopropylmalate dehydrogenase: A16R_14830.

## Serine biosynthesis, glycerate-3P => serine (module M00020, partly present)
(1) 3-Phospho-D-glycerate <=> 3-Phosphonooxypyruvate. 3-Phospho-D-glycerate + NAD+ <=> 3-Phosphonooxypyruvate + NADH + H+ (R01513, EC 1.1.1.95). Catalysed by D-3-phosphoglycerate dehydrogenase / 2-oxoglutarate reductase: A16R_33760.
(2) 3-Phosphonooxypyruvate <=> O-Phospho-L-serine. O-Phospho-L-serine + 2-Oxoglutarate <=> 3-Phosphonooxypyruvate + L-Glutamate (R04173, EC 2.6.1.52). Catalysed by phosphoserine aminotransferase: A16R_33770.
(3) O-Phospho-L-serine <=> L-Serine. Reaction R00582. No gene is listed for this step.

## Acylglycerol degradation (module M00098, partly present)
(1) Triacylglycerol <=> 1,2-Diacyl-sn-glycerol. Triacylglycerol + H2O <=> 1,2-Diacyl-sn-glycerol + Fatty acid (R02250, EC 3.1.1.3). Catalysed by triacylglycerol lipase: A16R_26770, A16R_51760.
(2) 1,2-Diacyl-sn-glycerol <=> 1-Acylglycerol. 1,2-Diacyl-sn-glycerol + H2O <=> 1-Acylglycerol + Fatty acid (R02687, EC 3.1.1.3). Catalysed by triacylglycerol lipase: A16R_26770, A16R_51760.
(3) 1-Acylglycerol <=> Glycerol. Reaction R01351. No gene is listed for this step.

## Glycogen degradation, glycogen => glucose-6P (module M00855, partly present)
(1) Starch <=> D-Glucose 1-phosphate. Starch + Orthophosphate <=> Amylose + D-Glucose 1-phosphate (R02111, EC 2.4.1.1). Catalysed by glycogen phosphorylase: A16R_51780; pullulanase: A16R_28010, A16R_50080.
(2) D-Glucose 1-phosphate <=> D-Glucose 6-phosphate (R08639, EC 5.4.2.2). Catalysed by phosphoglucomutase: A16R_52360.
